Path2Models BMID000000141340: Pentose phosphate pathway
Organism: Corynebacterium glutamicum (strain R)
24 reactions and 35 genes.
The model assigns no subsystems; reactions are grouped by the KEGG pathway of their KEGG reaction, so a group may be only a fragment of its pathway. Arrows are two-way because the pipeline did not curate directions.

1. D-fructose-1,6-bisphosphate D-glyceraldehyde-3-phosphate-lyase (glycerone-phosphate-forming) (MNXR2184_i), EC 4.1.2.13
   D-fructofuranose 1,6-bisphosphate(4-) <-> D-glyceraldehyde 3-phosphate + glycerone phosphate  (intracellular)
   Genes: cgR_2667 or MetaCyc_GJBE_2793_MONOMER

2. 2-dehydro-3-deoxy-D-gluconate-6-phosphate D-glyceraldehyde-3-phosphate-lyase (MNXR1488_i), EC 4.1.2.-, 4.1.2.14
   pyruvate + D-glyceraldehyde 3-phosphate <-> 2-dehydro-3-deoxy-6-phosphonato-D-gluconate(3-)  (intracellular)
   Genes: cgR_0207

3. ATP:2-dehydro-3-deoxy-D-gluconate 6-phosphotransferase (MNXR1485_i), EC 2.7.1.45
   H(+) + 2-dehydro-3-deoxy-6-phosphonato-D-gluconate(3-) + ADP <-> ATP + 2-dehydro-3-deoxy-D-gluconate  (intracellular)

4. 2-deoxy-D-ribose-5-phosphate acetaldehyde-lyase (D-glyceraldehyde-3-phosphate-forming) (MNXR1794_i), EC 4.1.2.4
   D-glyceraldehyde 3-phosphate + acetaldehyde <-> 2-deoxy-D-ribofuranose 5-phosphate(2-)  (intracellular)
   Genes: cgR_0457 or MetaCyc_GJBE_477_MONOMER

5. R02750 (MNXR34453_i), EC 2.7.1.15
   H(+) + 2-deoxy-D-ribofuranose 5-phosphate(2-) + ADP <-> ATP + Deoxyribose  (intracellular)
   Genes: cgR_1431 or cgR_2206

6. 2-deoxy-D-ribose 1-phosphate 1,5-phosphomutase (MNXR4396_i), EC 5.4.2.7
   2-deoxy-alpha-D-ribose 1-phosphate(2-) <-> 2-deoxy-D-ribofuranose 5-phosphate(2-)  (intracellular)
   Genes: MetaCyc_GJBE_839_MONOMER

7. Sedoheptulose-7-phosphate:D-glyceraldehyde-3-phosphate glycolaldehyde transferase (MNXR56324_i), EC 2.2.1.1
   sedoheptulose 7-phosphate(2-) + D-glyceraldehyde 3-phosphate <-> D-xylulose 5-phosphate(2-) + D-ribose 5-phosphate  (intracellular)
   Genes: cgR_1624 or MetaCyc_GJBE_1698_MONOMER

8. ATP:D-ribose-5-phosphate diphosphotransferase (MNXR55861_i), EC 2.7.6.1
   H(+) + AMP + 5-phosphoribosyl diphosphate <-> ATP + D-ribose 5-phosphate  (intracellular)
   Genes: cgR_1043 or MetaCyc_GJBE_1086_MONOMER

9. ATP:D-ribose 5-phosphotransferase (MNXR57089_i), EC 2.7.1.15
   H(+) + ADP + D-ribose 5-phosphate <-> ATP + beta-D-ribose  (intracellular)
   Genes: cgR_1431 or cgR_2206

10. D-ribose-5-phosphate aldose-ketose-isomerase (MNXR55894_i), EC 5.3.1.20, 5.3.1.6
   D-ribulose 5-phosphate(2-) <-> D-ribose 5-phosphate  (intracellular)
   Genes: cgR_2318 or MetaCyc_GJBE_2416_MONOMER

11. D-Ribose 1,5-phosphomutase (MNXR55844_i), EC 5.4.2.2, 5.4.2.7
   alpha-D-ribose 1-phosphate(2-) <-> D-ribose 5-phosphate  (intracellular)
   Genes: cgR_2446

12. D-Ribulose-5-phosphate 3-epimerase (MNXR4653_i), EC 5.1.3.1
   D-xylulose 5-phosphate(2-) <-> D-ribulose 5-phosphate(2-)  (intracellular)
   Genes: cgR_1646 or MetaCyc_GJBE_1720_MONOMER

13. 6-phospho-D-gluconate:NADP+ 2-oxidoreductase (decarboxylating) (MNXR2793_i), EC 1.1.1.-, 1.1.1.44
   CO(2) + D-ribulose 5-phosphate(2-) + NADPH <-> 6-phosphonatooxy-D-gluconate + NADP(+)  (intracellular)
   Genes: cgR_1513 or MetaCyc_GJBE_1585_MONOMER

14. 6-Phospho-D-glucono-1,5-lactone lactonohydrolase (MNXR4190_i), EC 3.1.1.31
   H2O + 6-O-phosphono-D-glucono-1,5-lactone <-> H(+) + 6-phosphonatooxy-D-gluconate  (intracellular)
   Genes: cgR_1628 or MetaCyc_GJBE_1702_MONOMER

15. ATP:D-Gluconate 6-phosphotransferase (MNXR2794_i), EC 2.7.1.12
   H(+) + 6-phosphonatooxy-D-gluconate + ADP <-> ATP + D-gluconate  (intracellular)
   Genes: cgR_2397 or cgR_2896

16. D-glucose-6-phosphate:NADP+ 1-oxidoreductase (MNXR2456_i), EC 1.1.1.49
   H(+) + 6-O-phosphono-D-glucono-1,5-lactone + NADPH <-> NADP(+) + beta-D-glucose 6-phosphate(2-)  (intracellular)
   Genes: cgR_1626 or MetaCyc_GJBE_1700_MONOMER

17. alpha-D-Glucose 6-phosphate ketol-isomerase (MNXR6501_i), EC 5.1.3.15, 5.3.1.9
   alpha-D-glucose 6-phosphate(2-) <-> beta-D-glucose 6-phosphate(2-)  (intracellular)
   Genes: cgR_0966 or cgR_2210

18. D-glyceraldehyde 3-phosphate:NADP+ oxidoreductase (MNXR6972_i), EC 1.2.1.9
   H2O + NADP(+) + D-glyceraldehyde 3-phosphate <-> 2 H(+) + 3-phospho-D-glycerate + NADPH  (intracellular)
   Genes: MetaCyc_GJBE_1710_MONOMER

19. D-Fructose 6-phosphate:D-glyceraldehyde-3-phosphate glycolaldehyde transferase (MNXR35646_i), EC 2.2.1.1
   D-xylulose 5-phosphate(2-) + D-erythrose 4-phosphate(2-) <-> D-glyceraldehyde 3-phosphate + beta-D-fructofuranose 6-phosphate(2-)  (intracellular)
   Genes: cgR_1624 or MetaCyc_GJBE_1698_MONOMER

20. sedoheptulose-7-phosphate:D-glyceraldehyde-3-phosphate glyceronetransferase (MNXR35645_i), EC 2.2.1.2
   D-erythrose 4-phosphate(2-) + beta-D-fructofuranose 6-phosphate(2-) <-> sedoheptulose 7-phosphate(2-) + D-glyceraldehyde 3-phosphate  (intracellular)
   Genes: cgR_1625 or MetaCyc_GJBE_1699_MONOMER

21. ATP:D-fructose-6-phosphate 1-phosphotransferase (MNXR39694_i), EC 2.7.1.11
   H(+) + D-fructofuranose 1,6-bisphosphate(4-) + ADP <-> ATP + beta-D-fructofuranose 6-phosphate(2-)  (intracellular)
   Genes: cgR_1327 or cgR_1103 or MetaCyc_GJBE_1378_MONOMER

22. D-Fructose-1,6-bisphosphate 1-phosphohydrolase (MNXR39683_i), EC 3.1.3.11
   H2O + D-fructofuranose 1,6-bisphosphate(4-) <-> beta-D-fructofuranose 6-phosphate(2-) + phosphate  (intracellular)
   Genes: cgR_1103 or cgR_1327 or MetaCyc_GJBE_1149_MONOMER

23. alpha-D-Glucose 6-phosphate ketol-isomerase (MNXR35757_i), EC 5.3.1.9
   beta-D-fructofuranose 6-phosphate(2-) <-> alpha-D-glucose 6-phosphate(2-)  (intracellular)
   Genes: cgR_0966 or MetaCyc_GJBE_1008_MONOMER

24. ADP:D-fructose-6-phosphate 1-phosphotransferase (MNXR39702_i), EC 2.7.1.146
   H(+) + AMP + D-fructofuranose 1,6-bisphosphate(4-) <-> ADP + beta-D-fructofuranose 6-phosphate(2-)  (intracellular)
   Genes: cgR_1103 or cgR_1327